A KEGG organism pathway
Organism: Helicobacter pylori oki154 (Prokaryotes > Bacteria > Campylobacterota > Helicobacter)
Projected from a reference pathway through KEGG orthologs, so not all of it need apply to this organism.

Reactions:
- Acetyl-CoA <=> Acetoacetyl-CoA. 2 Acetyl-CoA <=> CoA + Acetoacetyl-CoA (R00238, EC 2.3.1.9). Catalysed by acetyl-CoA C-acetyltransferase: HPOKI154_03515.
- Acetoacetate <=> Acetoacetyl-CoA. Succinyl-CoA + Acetoacetate <=> Succinate + Acetoacetyl-CoA (R00410, EC 2.8.3.5). Catalysed by 3-oxoacid CoA-transferase subunit A: HPOKI154_03520; 3-oxoacid CoA-transferase subunit B: HPOKI154_03525.
- Succinate <=> Fumarate. Quinone + Succinate <=> Hydroquinone + Fumarate (R02164, EC 1.3.5.1). Catalysed by succinate dehydrogenase flavoprotein subunit: HPOKI154_01035; succinate dehydrogenase iron-sulfur subunit: frdB (HPOKI154_01030); succinate dehydrogenase subunit C: HPOKI154_01040.
- Pyruvate => Acetyl-CoA. 2 Reduced ferredoxin + Acetyl-CoA + CO2 + 2 H+ <=> 2 Oxidized ferredoxin + Pyruvate + CoA (R01196, EC 1.2.7.1, 1.2.7.11). Catalysed by pyruvate ferredoxin oxidoreductase alpha subunit: porA (HPOKI154_05530); pyruvate ferredoxin oxidoreductase beta subunit: HPOKI154_05535; pyruvate ferredoxin oxidoreductase delta subunit: porD (HPOKI154_05525); pyruvate ferredoxin oxidoreductase gamma subunit: porC (HPOKI154_05520); 2-oxoglutarate/2-oxoacid ferredoxin oxidoreductase subunit alpha: HPOKI154_03025; 2-oxoglutarate/2-oxoacid ferredoxin oxidoreductase subunit beta: HPOKI154_03030.

Compounds on the reference map, across all species:
Pyruvate; Acetyl-CoA; L-Glutamate; 2-Oxoglutarate; Succinate; Succinyl-CoA; Fumarate; Methanol; Butanoyl-CoA; Acetoacetate; Acetone; Succinate semialdehyde; Butanoic acid; Acetoacetyl-CoA; 4-Aminobutanoate; (S)-3-Hydroxy-3-methylglutaryl-CoA; (R)-Malate; Diacetyl; (R)-Acetoin; Crotonoyl-CoA; 4-Hydroxybutanoic acid; (R)-3-Hydroxybutanoate; (S)-3-Hydroxybutanoyl-CoA; Maleic acid; Butanal; (S)-Acetoin; Propan-2-ol; Vinylacetyl-CoA; Glutaconyl-1-CoA; Butanoylphosphate; 2-Hydroxyglutarate; (R,R)-Butane-2,3-diol; (S,S)-Butane-2,3-diol; 2-Hydroxyglutaryl-CoA; (R)-3-Hydroxybutanoyl-CoA; (R)-3-((R)-3-Hydroxybutanoyloxy)butanoate; (S)-2-Acetolactate; 1-Butanol; Poly-beta-hydroxybutyrate; 3-Butynoate; 3-Butyn-1-al; 3-Butyn-1-ol; 4-Hydroxybutyryl-CoA; Methyl acetate; meso-2,3-Butanediol; Propane; Butane

The pathway described above: Butanoate metabolism - Helicobacter pylori oki154
KEGG pathway hpye00650
Class: Metabolism > Carbohydrate metabolism

Related pathways:
- Glycolysis / Gluconeogenesis; Citrate cycle (TCA cycle); Alanine, aspartate and glutamate metabolism; Arginine and proline metabolism; Pyruvate metabolism; Vitamin B6 metabolism
